Starch and sucrose metabolism in Ignavibacterium album JCM 16511
Subsystem of KBase model GCF_000258405.1, a genome-scale metabolic model of Ignavibacterium album JCM 16511. It holds 6 reactions and 4 genes.
The model file names no subsystems; reactions are grouped by the subsystem or pathway that their identifiers have in BiGG, VMH, KEGG or MetaCyc, so a group may be only a fragment of its pathway.

1. ATP:alpha-D-glucose-1-phosphate adenylyltransferase (rxn00695_c0), EC 2.7.7.27
   ATP + Glucose-1-phosphate <-> PPi + ADPglucose  (cytosol)
   Genes: IALB_RS05780

2. cellobiose glucohydrolase (rxn00020_c0), EC 3.2.1.21
   H2O + CELB -> 2 beta-D-Glucose  (cytosol)
   Genes: IALB_RS12785 and IALB_RS12860

3. Amylomaltase (maltotriose) (rxn08126_c0), EC 2.4.1.25, 2.4.1.8, 3.2.1.20
   Maltose + Amylotriose <-> D-Glucose + Maltotetraose  (cytosol)
   Genes: IALB_RS01130

4. Amylomaltase (maltotetraose) (rxn08127_c0), EC 2.4.1.25, 2.4.1.8, 3.2.1.20
   Maltose + Maltotetraose <-> D-Glucose + Maltopentaose  (cytosol)
   Genes: IALB_RS01130

5. Amylomaltase (maltopentaose) (rxn08128_c0), EC 2.4.1.25, 2.4.1.8, 3.2.1.20
   Maltose + Maltopentaose <-> D-Glucose + Maltohexaose  (cytosol)
   Genes: IALB_RS01130

6. cellobiose glucohydrolase (rxn00222_c0), EC 3.2.1.21, 3.2.1.74
   H2O + CELB -> 2 D-Glucose  (cytosol)
   Genes: IALB_RS12785 and IALB_RS12860

Genes: IALB_RS01130, IALB_RS05780, IALB_RS12785, IALB_RS12860